Reactions with no subsystem in an organism or community that the file does not name (part 2 of 3)
Subsystem of Recon2.2_FBC_gene_names_fixed (PhysiCelldFBA/dfba_sbml_models), a genome-scale metabolic model of an organism or community that the file does not name. It holds 584 reactions and 255 genes.

reaction | equation | compartment | EC | gene rule | PMID
RE1233M: RE1233 | L-kynurenine + 2-oxoglutarate(2-) <-> L-glutamate(1-) + H2O + kynurenate | mitochondrion | - | HGNC_17929 or HGNC_33238 | -
RE2349M: RE2349 | 2-oxoglutarate(2-) + 3-hydroxy-L-kynurenine <-> Xanthurenic acid + L-glutamate(1-) + H2O | mitochondrion | - | HGNC_17929 | -
r0383: pyruvate:[dihydrolipoyllysine-residue acetyltransferase]-lipoyllysine 2-oxidoreductase (decarboxylating, acceptor-acetylating) EC:1.2.4.1 | H+ + lipoamide + pyruvate -> S(6)-acetyldihydrolipoamide + CO2 | mitochondrion | 1.2.4.1 | (HGNC_8806 and HGNC_8808) or HGNC_8807 | -
r0384: 2-oxoglutarate:[dihydrolipoyllysine-residue succinyltransferase]-lipoyllysine 2-oxidoreductase (decarboxylating, acceptor-succinylating) EC:1.2.4.2 | 2-oxoglutarate(2-) + H+ + lipoamide -> S(8)-succinyldihydrolipoamide + CO2 | mitochondrion | 1.2.4.2 | HGNC_8124 | -
r0226: 5,6,7,8-Tetrahydrofolate:NADP+ oxidoreductase One carbon pool by folate / Folate biosynthesis EC:1.5.1.3 | dihydrofolate(2-) + H+ + NADPH(4-) -> NADP(3-) + (6S)-5,6,7,8-tetrahydrofolate(2-) | mitochondrion | - | - | -
r0246: Glycerol:NADP+ oxidoreductase Glycerolipid metabolism EC:1.1.1.72 EC:1.1.1.2 | glycerol + NADP(3-) -> D-glyceraldehyde + H+ + NADPH(4-) | mitochondrion | 1.1.1.2, 1.1.1.21, 1.1.1.372 | HGNC_380 or HGNC_381 | -
r0393: D-Glyceraldehyde:NAD+ oxidoreductase Glycerolipid metabolism EC:1.2.1.3 | D-glyceraldehyde + H2O + NAD(1-) -> D-glycerate + 2 H+ + NADH(2-) | mitochondrion | 1.2.1.3 | HGNC_403 or HGNC_404 or HGNC_407 or HGNC_412 or HGNC_877 | -
r0340: ATP:(R)-glycerate 3-phosphotransferase Glycine, serine and threonine metabolism EC:2.7.1.31 | ATP(4-) + D-glycerate -> 3-phosphonato-D-glycerate(3-) + ADP(3-) + H+ | mitochondrion | 2.7.1.31 | HGNC_24247 | -
r0022: glutathione:NAD+ oxidoreductase Glutamate metabolism EC:1.8.1.7 | 2 glutathionate(1-) + NAD(1-) <-> glutathione disulfide(2-) + H+ + NADH(2-) | mitochondrion | - | HGNC_4623 | -
r0178: Succinate-semialdehyde:NAD+ oxidoreductase Glutamate metabolism / Tyrosine metabolism / Butanoate metabolism EC:1.2.1.24 EC:1.2.1.16 | H2O + NAD(1-) + 4-oxobutanoate <-> 2 H+ + NADH(2-) + succinate(2-) | mitochondrion | - | HGNC_408 | -
r0295: glycine synthase Nitrogen metabolism EC:2.1.2.10 | CO2 + (6R)-5,10-methylenetetrahydrofolate(2-) + NADH(2-) + ammonium -> glycine + NAD(1-) + (6S)-5,6,7,8-tetrahydrofolate(2-) | mitochondrion | - | HGNC_4313 and HGNC_473 and HGNC_2898 and HGNC_4208 | -
LCADim: lactaldehyde dehydrogenase, mitochondrial | H2O + (S)-lactaldehyde + NAD(1-) -> 2 H+ + (S)-lactate + NADH(2-) | mitochondrion | - | HGNC_404 or HGNC_406 or HGNC_407 or HGNC_408 or HGNC_7179 or HGNC_9722 | -
r0425: EC:1.1.1.42 | isocitrate(3-) + NAD(1-) <-> oxalatosuccinate(3-) + H+ + NADH(2-) | mitochondrion | - | HGNC_5384 and HGNC_5385 and HGNC_5386 | -
r0083: Oxalosuccinate:NADP+ oxidoreductase (decarboxylating) Citrate cycle (TCA cycle) EC:1.1.1.42 | oxalatosuccinate(3-) + H+ -> 2-oxoglutarate(2-) + CO2 | mitochondrion | 1.1.1.42 | HGNC_5383 or (HGNC_5384 and HGNC_5385 and HGNC_5386) | -
r0549: 4-aminobutanal:NAD+ 1-oxidoreductase; 4-aminobutyraldehyde:NAD+ oxidoreductase Urea cycle and metabolism of amino groups / beta-Alanine metabolism EC:1.2.1.3 EC:1.2.1.19 | 4-ammoniobutanal + H2O + NAD(1-) <-> gamma-aminobutyric acid + 2 H+ + NADH(2-) | mitochondrion | - | HGNC_403 or HGNC_404 or HGNC_407 or HGNC_412 or HGNC_877 | -
r0464: 4-Aminobutyraldehyde:NAD+ oxidoreductase Urea cycle and metabolism of amino groups EC:1.2.1.3 | 4-ammoniobutanal + H2O + NADP(3-) <-> gamma-aminobutyric acid + 2 H+ + NADPH(4-) | mitochondrion | - | HGNC_403 or HGNC_404 or HGNC_407 or HGNC_412 or HGNC_877 | -
r0309: trans-Hexadec-2-enoyl-CoA reductase Fatty acid elongation in mitochondria EC:1.3.1.38 | H+ + (E)-hexadec-2-enoyl-CoA(4-) + NADPH(4-) -> NADP(3-) + palmitoyl-CoA(4-) | mitochondrion | - | HGNC_19691 | -
r0423: Isocitrate:NADP+ oxidoreductase (decarboxylating) Citrate cycle (TCA cycle) EC:1.1.1.42 | isocitrate(3-) + NADP(3-) -> oxalatosuccinate(3-) + H+ + NADPH(4-) | mitochondrion | 1.1.1.42 | HGNC_5383 | -
r0638: trans-Dodec-2-enoyl-CoA reductase Fatty acid elongation in mitochondria EC:1.3.1.38 | trans-dodec-2-enoyl-CoA(4-) + H+ + NADPH(4-) -> lauroyl-CoA(4-) + NADP(3-) | mitochondrion | - | HGNC_19691 | -
r0548: Aldehyde:NADP+ oxidoreductase Phenylalanine metabolism EC:1.2.1.5 | H2O + NADP(3-) + phenylacetaldehyde -> 2 H+ + NADPH(4-) + phenylacetate | mitochondrion | 1.2.1.19, 1.2.1.5 | HGNC_405 or HGNC_409 or HGNC_410 or HGNC_411 | -
r0735: trans-Dec-2-enoyl-CoA reductase Fatty acid elongation in mitochondria EC:1.3.1.38 | trans-dec-2-enoyl-CoA(4-) + H+ + NADPH(4-) -> decanoyl-CoA(4-) + NADP(3-) | mitochondrion | - | HGNC_19691 | -
r0724: Decanoyl-CoA:acetyl-CoA C-acyltransferase Fatty acid elongation in mitochondria / Fatty acid metabolism EC:2.3.1.16 | acetyl-CoA(4-) + decanoyl-CoA(4-) <-> 3-oxolauroyl-CoA + coenzyme A(4-) | mitochondrion | - | HGNC_83 or (HGNC_4801 and HGNC_4803) | -
r0722: (S)-3-Hydroxydodecanoyl-CoA:NAD+ oxidoreductase Fatty acid elongation in mitochondria / Fatty acid metabolism EC:1.1.1.35 EC:1.1.1.211 | (S)-3-hydroxylauroyl-CoA(4-) + NAD(1-) <-> 3-oxolauroyl-CoA + H+ + NADH(2-) | mitochondrion | - | HGNC_4799 or (HGNC_4801 and HGNC_4803) | -
r0616: trans-4-Hydroxy-L-proline:NAD+ 5-oxidoreductase Arginine and proline metabolism EC:1.5.1.2 | trans-4-hydroxy-L-proline + NAD(1-) <-> (3R,5S)-1-pyrroline-3-hydroxy-5-carboxylic acid + 2 H+ + NADH(2-) | mitochondrion | - | HGNC_17325 | -
r0752: 3,4-Dihydroxymandelaldehyde:NAD+ oxidoreductase Tyrosine metabolism EC:1.2.1.5 | 3,4-dihydroxymandelaldehyde + H2O + NAD(1-) <-> 3,4-dihydroxymandelic acid + 2 H+ + NADH(2-) | mitochondrion | 1.2.1.5 | HGNC_411 | -
r0754: 3-Methoxy-4-hydroxyphenylacetaldehyde:NAD+ oxidoreductase Tyrosine metabolism EC:1.2.1.5 | (4-hydroxy-3-methoxyphenyl)acetaldehyde + H2O + NAD(1-) <-> 2 H+ + homovanillic acid + NADH(2-) | mitochondrion | 1.2.1.5 | HGNC_411 | -
r0756: 3-Methoxy-4-hydroxyphenylglycolaldehyde:NAD+ oxidoreductase Tyrosine metabolism EC:1.2.1.5 | 3-Methoxy-4-hydroxyphenylglycolaldehyde + H2O + NAD(1-) <-> vanillylmandelate + 2 H+ + NADH(2-) | mitochondrion | 1.2.1.5 | HGNC_411 | -
r1323: Virtual reaction/potential definition | H+ + NADH(2-) <-> 2 NADH-redox-potential + NAD(1-) | mitochondrion | - | - | -
r0546: Phenylacetaldehyde:NAD+ oxidoreductase Phenylalanine metabolism / Styrene degradation EC:1.2.1.5 EC:1.2.1.39 | H2O + NAD(1-) + phenylacetaldehyde -> 2 H+ + NADH(2-) + phenylacetate | mitochondrion | 1.2.1.39, 1.2.1.5 | HGNC_405 or HGNC_409 or HGNC_410 or HGNC_411 | -
RE2221M: RE2221 | 8-dehydrocholesterol + H+ + NADH(2-) + dioxygen -> 27alpha-hydroxy-8-dehydrocholesterol + H2O + NAD(1-) | mitochondrion | - | HGNC_2605 | -
r0718: (S)-3-Hydroxytetradecanoyl-CoA:NAD+ oxidoreductase Fatty acid elongation in mitochondria / Fatty acid metabolism EC:1.1.1.35 EC:1.1.1.211 | (S)-3-hydroxytetradecanoyl-CoA(4-) + NAD(1-) -> 3-oxotetradecanoyl-CoA + H+ + NADH(2-) | mitochondrion | - | HGNC_4799 or (HGNC_4801 and HGNC_4803) | -
r0639: Lauroyl-CoA:acetyl-CoA C-acyltransferase Fatty acid elongation in mitochondria / Fatty acid metabolism EC:2.3.1.16 | 3-oxotetradecanoyl-CoA + coenzyme A(4-) -> acetyl-CoA(4-) + lauroyl-CoA(4-) | mitochondrion | - | (HGNC_4803 and HGNC_82) or (HGNC_4803 and HGNC_83) | -
r0062: Acetyl-CoA hydrolase Pyruvate metabolism EC:3.1.2.1 | acetyl-CoA(4-) + H2O -> acetate + coenzyme A(4-) + H+ | mitochondrion | - | - | -
r0653: myristoyl-CoA:acetylCoA C-myristoyltransferase Fatty acid elongation in mitochondria / Fatty acid metabolism EC:2.3.1.16 | 3-oxopalmitoyl-CoA(4-) + coenzyme A(4-) -> acetyl-CoA(4-) + myristoyl-CoA(4-) | mitochondrion | - | (HGNC_4803 and HGNC_82) or (HGNC_4803 and HGNC_83) | -
RE2916M: RE2916 | 3-oxopalmitoleoyl-CoA + coenzyme A(4-) <-> cis-myrist-7-enoyl-CoA + acetyl-CoA(4-) | mitochondrion | - | HGNC_4801 or HGNC_4803 or HGNC_83 | -
RE2914M: RE2914 | cis-myrist-7-enoyl-CoA + FAD <-> trans,cis-myristo-2,7-dienoyl-CoA + FADH2(2-) | mitochondrion | - | HGNC_89 or HGNC_88 or HGNC_92 or HGNC_21497 | -
RE2920M: RE2920 | trans,cis-myristo-2,7-dienoyl-CoA + H2O <-> cis-(3S)-hydroxytetradec-7-enoyl-CoA | mitochondrion | - | HGNC_3151 or HGNC_3247 or HGNC_4801 or HGNC_4803 | -
RE2909M: RE2909 | cis-(3S)-hydroxytetradec-7-enoyl-CoA + NAD(1-) <-> 3-oxomyrist-7-enoyl-CoA + H+ + NADH(2-) | mitochondrion | - | HGNC_4799 or HGNC_4800 or (HGNC_4801 and HGNC_4803) | -
RE2917M: RE2917 | 3-oxomyrist-7-enoyl-CoA + coenzyme A(4-) <-> cis-laur-5-enoyl-CoA + acetyl-CoA(4-) | mitochondrion | - | HGNC_4801 or HGNC_4803 or HGNC_83 | -
RE2915M: RE2915 | trans,cis-dodeca-2,5-dienoyl-CoA + FADH2(2-) <-> cis-laur-5-enoyl-CoA + FAD | mitochondrion | - | HGNC_89 or HGNC_88 or HGNC_92 | -
RE3383M: RE3383 | 3-oxo-10(R)-hydroxy-octadeca-6E,8E,12Z-trienoate + coenzyme A(4-) <-> 8(R)-hydroxy-hexadeca-4E,6E,10Z-trienoate + acetyl-CoA(4-) | mitochondrion | - | HGNC_4801 or HGNC_4803 or HGNC_83 | -
RE3385M: RE3385 | 8(R)-hydroxy-hexadeca-4E,6E,10Z-trienoate + dioxygen -> 8(R)-hydroxy-hexadeca-2E,4E,6E,10Z-tetraenoate + hydrogen peroxide | mitochondrion | - | - | -
RE3391M: RE3391 | 8(R)-hydroxy-hexadeca-2E,4E,6E,10Z-tetraenoate + H+ + NADPH(4-) <-> 8(R)-hydroxy-hexadeca-2E,6E,10Z-trienoate + NADP(3-) | mitochondrion | - | HGNC_2753 | -
RE3386M: RE3386 | 8(R)-hydroxy-hexadeca-2E,6E,10Z-trienoate + H2O <-> 3(S),8(R)-dihydroxy-6E,10Z-hexadecadienoate | mitochondrion | - | HGNC_3151 or HGNC_3247 or HGNC_4801 or HGNC_4803 | -
RE3387M: RE3387 | 3(S),8(R)-dihydroxy-6E,10Z-hexadecadienoate + NAD(1-) <-> 3-oxo-8(R)-hydroxy-hexadeca-6E,10Z-dienoate + H+ + NADH(2-) | mitochondrion | - | HGNC_3247 or HGNC_4799 or HGNC_4800 or HGNC_5213 | -
RE3384M: RE3384 | 3-oxo-8(R)-hydroxy-hexadeca-6E,10Z-dienoate + coenzyme A(4-) <-> 6(R)-hydroxy-tetradeca-4E,8Z-dienoate + acetyl-CoA(4-) | mitochondrion | - | HGNC_4801 or HGNC_4803 or HGNC_83 | -
RE3389M: RE3389 | 6(R)-hydroxy-tetradeca-4E,8Z-dienoate + dioxygen -> 6(R)-hydroxy-tetradeca-2E,4E,8Z-trienoate + hydrogen peroxide | mitochondrion | - | - | -
RE3392M: RE3392 | 6(R)-hydroxy-tetradeca-2E,4E,8Z-trienoate + H+ + NADPH(4-) <-> 6(R)-hydroxy-tetradeca-2E,8Z-dienoate + NADP(3-) | mitochondrion | - | HGNC_2753 | -
RE3390M: RE3390 | 6(R)-hydroxy-tetradeca-2E,8Z-dienoate + H2O <-> 3(S),6(R)-dihydroxy-tetradec-8Z-enoate | mitochondrion | - | HGNC_3151 or HGNC_3247 or HGNC_4801 or HGNC_4803 | -
RE3393M: RE3393 | 3(S),6(R)-dihydroxy-tetradec-8Z-enoate + NAD(1-) <-> 3-oxo-6(R)-hydroxy-tetradec-8-cis-enoate + H+ + NADH(2-) | mitochondrion | - | HGNC_3247 or HGNC_4799 or HGNC_4800 or HGNC_5213 | -
RE3388M: RE3388 | 3-oxo-6(R)-hydroxy-tetradec-8-cis-enoate + coenzyme A(4-) <-> 4(R)-hydroxy-dodec-6Z-enoate + acetyl-CoA(4-) | mitochondrion | - | HGNC_4801 or HGNC_4803 or HGNC_83 | -
RE3394M: RE3394 | 3-oxo-8(S)-hydroxy-hexadeca-6E,10Z-dienoate + coenzyme A(4-) <-> 6(S)-hydroxy-tetradeca-4E,8Z-dienoate + acetyl-CoA(4-) | mitochondrion | - | HGNC_4801 or HGNC_4803 or HGNC_83 | -
RE3395M: RE3395 | 6(S)-hydroxy-tetradeca-4E,8Z-dienoate + dioxygen -> 6(S)-hydroxy-tetradeca-2E,4E,8Z-trienoate + hydrogen peroxide | mitochondrion | - | - | -
RE3404M: RE3404 | 6(S)-hydroxy-tetradeca-2E,4E,8Z-trienoate + H+ + NADPH(4-) <-> 6(S)-hydroxy-tetradeca-2E,8Z-dienoate + NADP(3-) | mitochondrion | - | HGNC_2753 | -
RE3401M: RE3401 | 6(S)-hydroxy-tetradeca-2E,8Z-dienoate + H2O <-> 3(S),6(S)-dihydroxy-tetradec-8Z-enoate | mitochondrion | - | HGNC_3151 or HGNC_3247 or HGNC_4801 or HGNC_4803 | -
RE3402M: RE3402 | 3(S),6(S)-dihydroxy-tetradec-8Z-enoate + NAD(1-) <-> 3-oxo-6(S)-hydroxy-tetradec-8Z-enoate + H+ + NADH(2-) | mitochondrion | - | HGNC_3247 or HGNC_4799 or HGNC_4800 or HGNC_5213 | -
RE3400M: RE3400 | 3-oxo-6(S)-hydroxy-tetradec-8Z-enoate + coenzyme A(4-) <-> 4(S)-hydroxy-dodec-6Z-enoate + acetyl-CoA(4-) | mitochondrion | - | HGNC_4801 or HGNC_4803 or HGNC_83 | -
RE3396M: RE3396 | 3-oxo-10(S)-hydroxy-octadeca-6E,8E,12Z-trienoate + coenzyme A(4-) <-> 8(S)-hydroxy-hexadeca-4E,6E-10Z-trienoate + acetyl-CoA(4-) | mitochondrion | - | HGNC_4801 or HGNC_4803 or HGNC_83 | -
RE3397M: RE3397 | 8(S)-hydroxy-hexadeca-4E,6E-10Z-trienoate + dioxygen -> 8(S)-hydroxy-hexadeca-2E,4E,6E,10Z-tetraenoate + hydrogen peroxide | mitochondrion | - | - | -
RE3403M: RE3403 | 8(S)-hydroxy-hexadeca-2E,4E,6E,10Z-tetraenoate + H+ + NADPH(4-) <-> 8(S)-hydroxy-hexadeca-2E,6E,10Z-trienoate + NADP(3-) | mitochondrion | - | HGNC_2753 | -
RE3398M: RE3398 | 8(S)-hydroxy-hexadeca-2E,6E,10Z-trienoate + H2O <-> 3(S),8(S)-dihydroxy-6E,10Z-hexadecadienoate | mitochondrion | - | HGNC_3151 or HGNC_3247 or HGNC_4801 or HGNC_4803 | -
RE3399M: RE3399 | 3(S),8(S)-dihydroxy-6E,10Z-hexadecadienoate + NAD(1-) <-> 3-oxo-8(S)-hydroxy-hexadeca-6E,10Z-dienoate + H+ + NADH(2-) | mitochondrion | - | HGNC_3247 or HGNC_4799 or HGNC_4800 or HGNC_5213 | -
RE2908M: RE2908 | (S)-3-hydroxypalmitoleoyl-CoA + NAD(1-) <-> 3-oxopalmitoleoyl-CoA + H+ + NADH(2-) | mitochondrion | - | HGNC_4799 or HGNC_4800 or (HGNC_4801 and HGNC_4803) | -
RE2910M: RE2910 | 3(S)-3-hydroxydodecen-(5Z)-oyl-CoA + NAD(1-) <-> 3-oxolaur-cis-5-enoyl-CoA + H+ + NADH(2-) | mitochondrion | - | HGNC_4799 or HGNC_4800 or (HGNC_4801 and HGNC_4803) | -
RE3250M: RE3250 | 24(R),25(R)-varanoyl-CoA + NAD(1-) <-> 3alpha,7alpha,12alpha-trihydroxy-24-oxo-5beta-cholestan-26-oyl-CoA(4-) + H+ + NADH(2-) | mitochondrion | - | HGNC_3247 or HGNC_4799 or HGNC_4800 or HGNC_5213 | -
r0618: trans-4-Hydroxy-L-proline:NADP+ 5-oxidoreductase Arginine and proline metabolism EC:1.5.1.2 | trans-4-hydroxy-L-proline + NADP(3-) -> (3R,5S)-1-pyrroline-3-hydroxy-5-carboxylic acid + 2 H+ + NADPH(4-) | mitochondrion | - | HGNC_30262 or HGNC_9721 | -
r0791: trans-Hex-2-enoyl-CoA reductase Fatty acid elongation in mitochondria EC:1.3.1.38 | trans-hex-2-enoyl-CoA + NADPH(4-) -> 3 H+ + hexanoyl-CoA(4-) + NADP(3-) | mitochondrion | - | HGNC_18281 or HGNC_19691 | -
r0753: 3,4-Dihydroxymandelaldehyde:NADP+ oxidoreductase Tyrosine metabolism EC:1.2.1.5 | 3,4-dihydroxymandelaldehyde + H2O + NADP(3-) -> 3,4-dihydroxymandelic acid + 2 H+ + NADPH(4-) | mitochondrion | 1.2.1.5 | HGNC_411 | -
r1327: Virtual reaction/potential definition | H+ + NADPH(4-) <-> 2 NADPH-redox-potential + NADP(3-) | mitochondrion | - | - | -
r0755: 3-Methoxy-4-hydroxyphenylacetaldehyde:NADP+ oxidoreductase Tyrosine metabolism EC:1.2.1.5 | (4-hydroxy-3-methoxyphenyl)acetaldehyde + H2O + NADP(3-) -> 2 H+ + homovanillic acid + NADPH(4-) | mitochondrion | - | HGNC_411 | -
RE1711M: RE1711 | 5-hydroxytryptophol + NADP(3-) <-> (5-hydroxyindol-3-yl)acetaldehyde + H+ + NADPH(4-) | mitochondrion | - | HGNC_16354 | -
RE1826M: RE1826 | H+ + NADPH(4-) + dioxygen + 5beta-cholestane-3alpha,7alpha-diol -> 5beta-cholestane-3alpha,7alpha,27-triol + H2O + NADP(3-) | mitochondrion | - | HGNC_2605 | -
r0757: 3-Methoxy-4-hydroxyphenylglycolaldehyde:NADP+ oxidoreductase Tyrosine metabolism EC:1.2.1.5 | 3-Methoxy-4-hydroxyphenylglycolaldehyde + H2O + NADP(3-) -> vanillylmandelate + 2 H+ + NADPH(4-) | mitochondrion | 1.2.1.5 | HGNC_411 | -
RE2913M: RE2913 | palmitoleoyl-CoA(4-) + FAD <-> trans,cis-hexadeca-2,9-dienoyl-CoA + FADH2(2-) | mitochondrion | - | HGNC_89 or HGNC_88 or HGNC_92 or HGNC_21497 | -
RE2919M: RE2919 | trans,cis-hexadeca-2,9-dienoyl-CoA + H2O <-> (S)-3-hydroxypalmitoleoyl-CoA | mitochondrion | - | HGNC_3151 or HGNC_3247 or HGNC_4801 or HGNC_4803 | -
RE3184M: RE3184 | 4(R),8-dimethyl-nonanoyl-CoA + FAD <-> 4(R),8-dimethyl-trans-2-nonenoyl-CoA + FADH2(2-) | mitochondrion | - | HGNC_88 or HGNC_89 or HGNC_91 | -
r1154: EC:1.2.7.2 | 2-oxobutanoate + coenzyme A(4-) + NAD(1-) -> CO2 + NADH(2-) + propionyl-CoA(4-) | mitochondrion | - | HGNC_2698 and HGNC_2898 and HGNC_986 and HGNC_987 | -
RE1836M: RE1836 | coenzyme A(4-) + 3alpha,7alpha-dihydroxy-5beta-cholestan-26-oyl-CoA + dioxygen -> chenodeoxycholoyl-CoA + H2O + propionyl-CoA(4-) | mitochondrion | - | HGNC_10606 | -
FAOXC9BRC7BRm: fatty acid beta oxidation(C9br-->C7br)m | coenzyme A(4-) + 4,8 dimethylnonanoyl-CoA + FAD + H2O + NAD(1-) -> acetyl-CoA(4-) + 2,6-dimethylheptanoyl-CoA(4-) + FADH2(2-) + H+ + NADH(2-) | mitochondrion | - | - | -
C60CPT2: carnitine O-hexanoyl transferase | O-hexanoylcarnitine + coenzyme A(4-) -> (R)-carnitine + hexanoyl-CoA(4-) | mitochondrion | - | HGNC_2330 | -
C100CPT2: carnitine O-hexanoyl transferase | O-decanoylcarnitine + coenzyme A(4-) -> (R)-carnitine + decanoyl-CoA(4-) | mitochondrion | - | HGNC_2330 | -
C120CPT2: carnitine transferase | coenzyme A(4-) + O-lauroyl-L-carnitine -> (R)-carnitine + lauroyl-CoA(4-) | mitochondrion | - | HGNC_2330 | -
FAOXC204184m2 | coenzyme A(4-) + (8Z,11Z,14Z,17Z)-icosatetraenoyl-CoA(4-) + FAD + H2O + NAD(1-) -> acetyl-CoA(4-) + FADH2(2-) + H+ + NADH(2-) + (6Z,9Z,12Z,15Z)-octadecatetraenoyl-CoA(4-) | mitochondrion | - | (HGNC_21497 and HGNC_4801 and HGNC_4803) or (HGNC_30211 and HGNC_4801 and HGNC_4803) or (HGNC_4801 and HGNC_4803 and HGNC_88) or (HGNC_4801 and HGNC_4803 and HGNC_92) | -
FTHFLm: formate-tetrahydrofolate ligase, mitochondrial | ATP(4-) + formate + (6S)-5,6,7,8-tetrahydrofolate(2-) -> 10-formyltetrahydrofolate(2-) + ADP(3-) + phosphate | mitochondrion | - | HGNC_21055 or HGNC_7432 | -
r0390: Isomaltose 6-alpha-D-glucanohydrolase Starch and sucrose metabolism EC:3.2.1.10 | isomaltose + H2O <-> 2 D-glucopyranose | extracellular space | 3.2.1.10 | HGNC_10856 | -
r0737: 3-Ketolactose galactohydrolase Galactose metabolism EC:3.2.1.23 | 3-Ketolactose + H2O <-> 3-keto-beta-D-galactose + D-glucopyranose | extracellular space | 3.2.1.23 | HGNC_4298 | -
r0451: 2-Oxoadipate:lipoamde 2-oxidoreductase(decarboxylating and acceptor-succinylating) Lysine degradation EC:1.2.4.2 | 2-oxoadipate(2-) + H+ + lipoamide -> S(8)-glutaryldihydrolipoamide + CO2 | mitochondrion | 1.2.4.2 | HGNC_8124 | -
r0465: L-Histidine:4-aminobutanoate ligase (AMP-forming) Urea cycle and metabolism of amino groups EC:6.3.2.11 | gamma-aminobutyric acid + ATP(4-) + L-histidine -> Homocarnosine + AMP(2-) + H+ + diphosphate(3-) | cytoplasm | 6.3.2.11 | HGNC_29268 | -
r0472: 2-Deoxyadenosine 5-diphosphate:oxidized-thioredoxin 2-oxidoreductase Purine metabolism EC:1.17.4.1 | dGTP + H2O + thioredoxin disulfide <-> GTP(4-) + thioredoxin | cytoplasm | - | HGNC_10451 and HGNC_10452 and HGNC_17296 | -
r0208: GTP:alpha-D-mannose-1-phosphate guanylyltransferase Fructose and mannose metabolism EC:2.7.7.13 | GTP(4-) + H+ + D-mannose 1-phosphate -> GDP-alpha-D-mannose(2-) + diphosphate(3-) | cytoplasm | - | HGNC_22923 or HGNC_22932 | -
biomass_RNA: RNA component of biomass | 0.925862 ATP(4-) + 0.673034 CTP(4-) + 0.622707 GTP(4-) + 0.921483 UTP(4-) -> RNA component of biomass | cytoplasm | - | - | -
r0475: 2-Deoxyadenosine 5-diphosphate:oxidized-thioredoxin 2-oxidoreductase Purine metabolism EC:1.17.4.1 | dUTP + H2O + thioredoxin disulfide <-> thioredoxin + UTP(4-) | cytoplasm | - | HGNC_10451 and HGNC_10452 and HGNC_17296 | -
r0531: dUTP:cytidine 5-phosphotransferase Pyrimidine metabolism EC:2.7.1.48 | cytidine + dUTP <-> CMP(2-) + dUDP(3-) + H+ | cytoplasm | - | - | -
r1156: dUTP:uridine 5-phosphotransferase Pyrimidine metabolism EC:2.7.1.48 | dUTP + uridine <-> dUDP(3-) + H+ + UMP(2-) | cytoplasm | - | HGNC_12562 or HGNC_14859 or HGNC_15938 | -
r0537: Sphinganine-1-phosphate pamlmitaldehyde-lyase Sphingolipid metabolism EC:4.1.2.27 | O-phosphonatoethanaminium(1-) + hexadecanal -> sphinganine 1-phosphate(1-) | cytoplasm | - | HGNC_10817 | -
r0539: Cysteamine:oxygen oxidoreductase Taurine and hypotaurine metabolism EC:1.13.11.19 | cysteaminium + dioxygen <-> H+ + hypotaurine | cytoplasm | - | HGNC_23506 | -
r0559: aldehyde oxidase Tyrosine metabolism EC:1.2.3.1 | 2,5-dihydroxybenzaldehyde + H2O + dioxygen -> 2,5-dihydroxybenzoate + hydrogen peroxide + H+ | cytoplasm | 1.2.1.29, 1.2.3.1 | HGNC_553 | -
r0587: 4-Nitrophenyl phosphate phosphohydrolase gamma-Hexachlorocyclohexane degradation EC:3.1.3.2 EC:3.1.3.41 EC:3.1.3.1 | 4-nitrophenyl phosphate(2-) + H2O <-> 4-nitrophenolate + phosphate | extracellular space | - | HGNC_438 | -
r0590: ATP:pantetheine-4-phosphate adenylyltransferase Pantothenate and CoA biosynthesis EC:2.7.7.3 | ATP(4-) + H+ + pantetheine 4'-phosphate(2-) -> 3'-dephospho-CoA(2-) + diphosphate(3-) | mitochondrion | - | HGNC_29932 | -
r0033: ATP:dephospho-CoA 3-phosphotransferase Pantothenate and CoA biosynthesis EC:2.7.1.24 | ATP(4-) + 3'-dephospho-CoA(2-) -> ADP(3-) + coenzyme A(4-) + H+ | mitochondrion | - | HGNC_29932 | -
r0598: L-Fucose ketol-isomerase Fructose and mannose metabolism EC:5.3.1.25 | L-fucose -> L-fuculose | cytoplasm | 5.3.1.3 | - | -
r0627: Galactosylglycerol galactohydrolase Galactose metabolism EC:3.2.1.22 EC:3.2.1.23 | 3-O-beta-D-galactosyl-sn-glycerol + H2O <-> D-galactose + glycerol | extracellular space | 3.2.1.22 | HGNC_4296 | -
r1411: D-Galactosyl-N-acetyl-D-galactosaminyl-(N-acetylneuraminyl)-D- galactosyl-D-glucosylceramide galactohydrolase EC:3.2.1.23 | GM1-pool + H2O <-> GM2-pool + D-galactose | extracellular space | - | HGNC_4298 | -
r0644: (S)-Methylmalonate semialdehyde:oxygen oxidoreductase Valine, leucine and isoleucine degradation EC:1.2.3.1 | 2-methyl-3-oxopropanoate + H2O + dioxygen -> methylmalonic acid + hydrogen peroxide + H+ | cytoplasm | 1.2.3.1 | HGNC_553 | -
r0660: (S)-3-Hydroxydodecanoyl-CoA hydro-lyase Fatty acid elongation in mitochondria / Fatty acid metabolism EC:4.2.1.17 | (S)-3-hydroxylauroyl-CoA(4-) <-> trans-dodec-2-enoyl-CoA(4-) + H2O | mitochondrion | - | (HGNC_4801 and HGNC_4803) or HGNC_3151 | -
r0670: (S)-3-Methyl-2-oxopentanoate:[dihydrolipoyllysine-residue (2-methylpropanoyl)transferase] lipoyllysine 2-oxidoreductase (decarboxylating, acceptor-2-methylpropanoylating) EC:1.2.4.4 | 3-methyl-2-oxovalerate + H+ + lipoamide -> S(8)-(2-methylbutanoyl)dihydrolipoamide + CO2 | mitochondrion | 1.2.4.4 | HGNC_32393 and HGNC_986 and HGNC_987 | -
r0707: 2-Amino-4-hydroxy-6-(erythro-1,2,3-trihydroxypropyl) dihydropteridine triphosphate phosphohydrolase (alkaline optimum) Folate biosynthesis EC:3.1.3.1 | 7,8-dihydroneopterin 3'-triphosphate(4-) + 3 H2O <-> 7,8-dihydroneopterin + 2 H+ + 3 phosphate | extracellular space | 3.1.3.1 | HGNC_438 | -
r0716: (S)-3-Hydroxyhexadecanoyl-CoA hydro-lyase Fatty acid elongation in mitochondria / Fatty acid metabolism EC:4.2.1.17 | H2O + (E)-hexadec-2-enoyl-CoA(4-) -> (S)-3-hydroxypalmitoyl-CoA(4-) | mitochondrion | - | HGNC_3151 and HGNC_3247 and HGNC_4801 | -
r0717: (S)-3-Hydroxyhexadecanoyl-CoA hydro-lyase Fatty acid elongation in mitochondria / Fatty acid metabolism EC:4.2.1.17 | H2O + (E)-hexadec-2-enoyl-CoA(4-) -> (S)-3-hydroxypalmitoyl-CoA(4-) | peroxisome | - | HGNC_3151 and HGNC_3247 and HGNC_4801 | -
r0728: (S)-Hydroxydecanoyl-CoA hydro-lyase Fatty acid elongation in mitochondria / Fatty acid metabolism EC:4.2.1.17 | (S)-3-hydroxydecanoyl-CoA(4-) <-> trans-dec-2-enoyl-CoA(4-) + H2O | mitochondrion | - | HGNC_3151 and HGNC_3247 and HGNC_4801 | -
r0774: Uroporphyrinogen I carboxy-lyase Porphyrin and chlorophyll metabolism EC:4.1.1.37 | uroporphyrinogen I(8-) + 4 H+ <-> coproporphyrinogen I(4-) + 4 CO2 | extracellular space | - | HGNC_12591 | -
r0775: Formamidopyrimidine nucleoside triphosphate 7,8-8,9-dihydrolase Folate biosynthesis EC:3.5.4.16 | Formamidopyrimidine nucleoside triphosphate + H2O <-> 2,5-diamino-6-ribosylamino-4(3H)pyrimidinone 5'-triphosphate + formate + 5 H+ | cytoplasm | 3.5.4.16 | HGNC_4193 | -
r0779: 3-Hydroxy-2-methylpropanoyl-CoA hydrolase EC:3.1.2.4 | 3-hydroxy-2-methylpropanoyl-CoA(4-) + H2O -> 3-hydroxy-2-isobutyrate + coenzyme A(4-) + H+ | mitochondrion | - | HGNC_4908 | -
r0795: Spontaneous reaction | hydroxidodioxidosulfidosulfate(1-) + H2O -> hydrosulfide + 2 H+ + sulfate | cytoplasm | - | - | -
RE1100C: RE1100 | cholesterol sulfate + H2O <-> cholesterol + H+ + sulfate | cytoplasm | - | HGNC_11425 | -
biomass_lipid: lipid component of biomass | 0.21032 cholesterol + 0.120186 cardiolipin + 0.240361 1-phosphatidyl-1D-myo-inositol(1-) + 1.59237 phosphatidylcholine + 0.570866 phosphatidylethanolamine + 0.0300412 phosphatidylglycerol(1-) + 0.0600928 phosphatidyl-L-serine(1-) + 0.180268 sphingomyelin d18:1(1+) -> lipid component of biomass | cytoplasm | - | - | -
RE1135C: RE1135 | H2O + pregnenolone sulfate <-> H+ + pregnenolone + sulfate | cytoplasm | - | HGNC_11425 | -
r0800: Virtual reaction/potential definition | 7 S-adenosyl-L-methionine + 2 H2O -> 6 Activated methyl group + 7 S-adenosyl-L-homocysteine + CO2 + 7 H+ | cytoplasm | - | - | -
r1109: Citrate oxaloacetate-lyase ((pro-3S)-CH2COO- -->acetate) Citrate cycle (TCA cycle) EC:4.1.3.6 | citrate(3-) -> acetate + oxaloacetate(2-) | mitochondrion | 4.1.3.6 | - | -
r1173: EC:3.1.1.13 | cholesteryl palmitate + H2O -> cholesterol + H+ + palmitate | lysosome | - | HGNC_1848 or HGNC_6617 | -
RE1100L: RE1100 | cholesterol sulfate + H2O <-> cholesterol + H+ + sulfate | lysosome | - | HGNC_11425 | -
RE1099L: RE1099 | 17alpha-hydroxypregnenolone sulfate + H2O <-> 17alpha-hydroxypregnenolone + H+ + sulfate | lysosome | - | HGNC_11425 | -
RE1135L: RE1135 | H2O + pregnenolone sulfate <-> H+ + pregnenolone + sulfate | lysosome | - | HGNC_11425 | -
RE3218L: RE3218 | 17beta-hydroxy-5alpha-androstan-3-one + H+ + sulfate <-> 5alpha-Dihydrotestosterone sulfate + H2O | lysosome | - | HGNC_11425 | -
RE3220L: RE3220 | androsterone + H+ + sulfate <-> androsterone sulfate + H2O | lysosome | - | HGNC_11425 | -
r1176: EC:3.1.1.13 | cholesteryl stearate + H2O -> cholesterol + H+ + stearate | lysosome | - | HGNC_1848 or HGNC_6617 | -
r1178: EC:3.1.1.13 | cholesteryl oleate + H2O -> cholesterol + H+ + oleate | lysosome | - | HGNC_1848 or HGNC_6617 | -
r1180: EC:3.1.1.13 | cholesteryl linoleate + H2O -> cholesterol + H+ + linoleate | lysosome | - | HGNC_1848 or HGNC_6617 | -
r1184: EC:3.1.1.13 | Cholesterol-ester-arach + H2O -> arachidonate + cholesterol + H+ | lysosome | - | HGNC_1848 or HGNC_6617 | -
r1332: Virtual reaction/potential definition | 3'-phosphonato-5'-adenylyl sulfate(4-) <-> activated-sulphur + adenosine 3',5'-bismonophosphate(4-) | cytoplasm | - | - | -
r1386: Virtual reaction/potential definition | L-lysinium(1+) -> Procollagen L-lysine | cytoplasm | - | - | -
r1391: amylo-1,6-glucosidase, 4-alpha-glucanotransferase  EC:2.4.1.25 | phosphorylase-limit dextrin (glycogenin-1,6{4[1,4-Glc], 4[1,4-Glc]}) -> Glycogenin-G7G1 | cytoplasm | - | HGNC_321 | -
r1392: amylo-1,6-glucosidase, 4-alpha-glucanotransferase  EC:3.2.1.33 | Glycogenin-G7G1 + H2O -> D-glucopyranose + glycogen, structure 3 (glycogenin-7[1,4-Glc]) | cytoplasm | - | HGNC_321 | -
r1418: Carbonic acid hydro-lyase Nitrogen metabolism EC:4.2.1.1 | H+ + hydrogencarbonate <-> CO2 + H2O | extracellular space | - | HGNC_1368 or HGNC_1371 or HGNC_1372 or HGNC_1373 or HGNC_1375 or HGNC_1380 or HGNC_1381 or HGNC_1382 or HGNC_1383 or HGNC_14914 | -
r1443: EC:1.3.3.6 | lauroyl-CoA(4-) + dioxygen -> trans-dodec-2-enoyl-CoA(4-) + hydrogen peroxide | peroxisome | - | HGNC_119 or HGNC_121 | -
r0661: (S)-3-Hydroxydodecanoyl-CoA hydro-lyase Fatty acid elongation in mitochondria / Fatty acid metabolism EC:4.2.1.17 | trans-dodec-2-enoyl-CoA(4-) + H2O -> (S)-3-hydroxylauroyl-CoA(4-) | peroxisome | - | HGNC_3151 and HGNC_3247 and HGNC_4801 | -
r0723: (S)-3-Hydroxydodecanoyl-CoA:NAD+ oxidoreductase Fatty acid elongation in mitochondria / Fatty acid metabolism EC:1.1.1.211 EC:1.1.1.35 | (S)-3-hydroxylauroyl-CoA(4-) + NAD(1-) -> 3-oxolauroyl-CoA + H+ + NADH(2-) | peroxisome | - | HGNC_3247 or HGNC_5213 | -
r1324: Virtual reaction/potential definition | H+ + NADH(2-) <-> 2 NADH-redox-potential + NAD(1-) | peroxisome | - | - | -
r0719: (S)-3-Hydroxytetradecanoyl-CoA:NAD+ oxidoreductase Fatty acid elongation in mitochondria / Fatty acid metabolism EC:1.1.1.35 EC:1.1.1.211 | (S)-3-hydroxytetradecanoyl-CoA(4-) + NAD(1-) -> 3-oxotetradecanoyl-CoA + H+ + NADH(2-) | peroxisome | - | HGNC_3247 or HGNC_5213 | -
RE2908X: RE2908 | (S)-3-hydroxypalmitoleoyl-CoA + NAD(1-) <-> 3-oxopalmitoleoyl-CoA + H+ + NADH(2-) | peroxisome | - | HGNC_3247 or HGNC_5213 | -
RE2916X: RE2916 | 3-oxopalmitoleoyl-CoA + coenzyme A(4-) <-> cis-myrist-7-enoyl-CoA + acetyl-CoA(4-) | peroxisome | - | HGNC_82 | -
RE2914X: RE2914 | cis-myrist-7-enoyl-CoA + FAD <-> trans,cis-myristo-2,7-dienoyl-CoA + FADH2(2-) | peroxisome | - | HGNC_119 or HGNC_121 | -
RE2920X: RE2920 | trans,cis-myristo-2,7-dienoyl-CoA + H2O <-> cis-(3S)-hydroxytetradec-7-enoyl-CoA | peroxisome | - | HGNC_3247 | -
RE2909X: RE2909 | cis-(3S)-hydroxytetradec-7-enoyl-CoA + NAD(1-) <-> 3-oxomyrist-7-enoyl-CoA + H+ + NADH(2-) | peroxisome | - | HGNC_3247 or HGNC_5213 | -
RE2917X: RE2917 | 3-oxomyrist-7-enoyl-CoA + coenzyme A(4-) <-> cis-laur-5-enoyl-CoA + acetyl-CoA(4-) | peroxisome | - | HGNC_82 | -
RE2915X: RE2915 | trans,cis-dodeca-2,5-dienoyl-CoA + FADH2(2-) <-> cis-laur-5-enoyl-CoA + FAD | peroxisome | - | HGNC_119 or HGNC_121 | -
RE3097X: RE3097 | 3-oxo-(4R,8R,12R)-trimethyl-tridecanoyl-CoA + coenzyme A(4-) <-> (2R,6R,10R)-trimethyl-hendecanoyl-CoA + acetyl-CoA(4-) | peroxisome | - | HGNC_82 | -
RE3083X: RE3083 | (2S,6R,10R)-trimethyl-hendecanoyl-CoA <-> (2R,6R,10R)-trimethyl-hendecanoyl-CoA | peroxisome | - | HGNC_451 | -
RE3139X: RE3139 | 3-oxo-all-cis-6,9,12,15,18,21-tetracosahexaenoyl-CoA + coenzyme A(4-) <-> acetyl-CoA(4-) + docosahexaenoyl-CoA(4-) | peroxisome | - | HGNC_82 | -
RE2910X: RE2910 | 3(S)-3-hydroxydodecen-(5Z)-oyl-CoA + NAD(1-) <-> 3-oxolaur-cis-5-enoyl-CoA + H+ + NADH(2-) | peroxisome | - | HGNC_3247 or HGNC_5213 | -
RE3073X: RE3073 | H2O + NAD(1-) + Pristanal c <-> (2R,6S,10S)-pristanate + 2 H+ + NADH(2-) | peroxisome | - | - | -
RE3088X: RE3088 | 3(R)-hydroxy-(4R,8R,12R)-trimethyl-tridecanoyl-CoA + NAD(1-) <-> 3-oxo-(4R,8R,12R)-trimethyl-tridecanoyl-CoA + H+ + NADH(2-) | peroxisome | - | HGNC_3247 or HGNC_5213 | -
RE3093X: RE3093 | 3(R)-hydroxy-(2S,6R,10)-trimethyl-hendecanoyl-CoA + NAD(1-) <-> 3-oxo-(2S,6R,10R)-trimethyl-hendecanoyl-CoA + H+ + NADH(2-) | peroxisome | - | HGNC_3247 or HGNC_5213 | -
RE3090X: RE3090 | 3-oxo-(2S,6R,10R)-trimethyl-hendecanoyl-CoA + coenzyme A(4-) <-> 4(R),8-dimethyl-nonanoyl-CoA + propionyl-CoA(4-) | peroxisome | - | HGNC_82 | -
RE3141X: RE3141 | (3S)-hydroxy-tetracosa-6,9,12,15,18,21-all-cis-hexaenoyl-CoA + NAD(1-) <-> 3-oxo-all-cis-6,9,12,15,18,21-tetracosahexaenoyl-CoA + H+ + NADH(2-) | peroxisome | - | HGNC_3247 or HGNC_5213 | -
RE3250X: RE3250 | 24(R),25(R)-varanoyl-CoA + NAD(1-) <-> 3alpha,7alpha,12alpha-trihydroxy-24-oxo-5beta-cholestan-26-oyl-CoA(4-) + H+ + NADH(2-) | peroxisome | - | HGNC_3247 or HGNC_5213 | -
MDHx: malate dehydrogenase, peroxisomal | (S)-malate(2-) + NAD(1-) <-> H+ + NADH(2-) + oxaloacetate(2-) | peroxisome | - | - | -
RE2913X: RE2913 | palmitoleoyl-CoA(4-) + FAD <-> trans,cis-hexadeca-2,9-dienoyl-CoA + FADH2(2-) | peroxisome | - | HGNC_119 or HGNC_121 | -
RE2919X: RE2919 | trans,cis-hexadeca-2,9-dienoyl-CoA + H2O <-> (S)-3-hydroxypalmitoleoyl-CoA | peroxisome | - | HGNC_3247 | -
r0727: (S)-Hydroxydecanoyl-CoA:NAD+ oxidoreductase Fatty acid elongation in mitochondria / Fatty acid metabolism EC:1.1.1.211 EC:1.1.1.35 | (S)-3-hydroxydecanoyl-CoA(4-) + NAD(1-) -> 3-oxodecanoyl-CoA + H+ + NADH(2-) | peroxisome | - | HGNC_3247 and HGNC_4799 and HGNC_4801 | -
r1445: EC:1.3.3.6 | decanoyl-CoA(4-) + dioxygen -> trans-dec-2-enoyl-CoA(4-) + hydrogen peroxide | peroxisome | - | HGNC_119 or HGNC_121 | -
r0729: (S)-Hydroxydecanoyl-CoA hydro-lyase Fatty acid elongation in mitochondria / Fatty acid metabolism EC:4.2.1.17 | trans-dec-2-enoyl-CoA(4-) + H2O -> (S)-3-hydroxydecanoyl-CoA(4-) | peroxisome | - | HGNC_3151 and HGNC_3247 and HGNC_4801 | -
r1446: EC:1.3.3.6 | butyryl-CoA(4-) + coenzyme Q10 -> crotonoyl-CoA(4-) + ubiquinol-10 | mitochondrion | - | HGNC_119 or HGNC_121 | -
RE0344X: RE0344 | H2O + stearoyl-CoA(4-) <-> coenzyme A(4-) + H+ + stearate | peroxisome | - | HGNC_15919 or HGNC_19748 or HGNC_932 | -
RE1514X: RE1514 | ATP(4-) + coenzyme A(4-) + linoleate <-> AMP(2-) + linoleoyl-CoA + diphosphate(3-) | peroxisome | - | HGNC_10996 or HGNC_16496 or HGNC_16526 or HGNC_3569 or HGNC_3570 or HGNC_3571 | -
RE2638X: RE2638 | lithocholate + ATP(4-) + glycine <-> glycolithocholate + AMP(2-) + H+ + diphosphate(3-) | peroxisome | - | HGNC_932 | -
RE2912X: RE2912 | ATP(4-) + coenzyme A(4-) + palmitoleate <-> palmitoleoyl-CoA(4-) + AMP(2-) + diphosphate(3-) | peroxisome | - | HGNC_10996 or HGNC_16496 or HGNC_16526 or HGNC_3569 or HGNC_3570 or HGNC_3571 | -
RE3075X: RE3075 | (3S,7R,11R)-phytanate + ATP(4-) + coenzyme A(4-) <-> 3(S)-phytanoyl-CoA + AMP(2-) + diphosphate(3-) | peroxisome | - | HGNC_10996 | -
RE3066X: RE3066 | 3(S)-phytanoyl-CoA + 2-oxoglutarate(2-) + 4 H+ + dioxygen -> 2-hydroxyphytanoyl-CoA + CO2 + succinate(2-) | peroxisome | - | HGNC_8940 | -
RE3072X: RE3072 | 2-hydroxyphytanoyl-CoA <-> formyl-CoA(4-) + 4 H+ + Pristanal c | peroxisome | - | HGNC_17856 | -
FAOXC16BRx: fatty acid activation(C16br)x | ATP(4-) + coenzyme A(4-) + phytanate -> AMP(2-) + phytanoyl-CoA(4-) + diphosphate(3-) | peroxisome | - | HGNC_10996 | -
RE0702C: RE0702 | hypothiocyanite + H2O -> hydrogen peroxide + H+ + thiocyanate | cytoplasm | - | HGNC_12015 or HGNC_16753 | -
RE0702E: RE0702 | hypothiocyanite + H2O -> hydrogen peroxide + H+ + thiocyanate | extracellular space | - | HGNC_6678 | -
RE0702L: RE0702 | hypothiocyanite + H2O -> hydrogen peroxide + H+ + thiocyanate | lysosome | - | HGNC_16753 or HGNC_7218 | -
RE0702M: RE0702 | hypothiocyanite + H2O -> hydrogen peroxide + H+ + thiocyanate | mitochondrion | - | - | -
RE1691M: RE1691 | hydrogen cyanide + thiosulfate(2-) <-> H+ + hydrogensulfite + thiocyanate | mitochondrion | - | HGNC_12388 | -
RE0702N: RE0702 | hypothiocyanite + H2O -> hydrogen peroxide + H+ + thiocyanate | nucleus | - | HGNC_7218 | -
RE0908G: RE0908 | 3,3-diiodo-L-thyronine 4-O-sulfate + H2O <-> 3,3'-diiodo-L-thyronine + H+ + sulfate | Golgi apparatus | - | HGNC_11425 | -
RE0916G: RE0916 | 3,5-diiodo-L-thyronine 4-O-sulfate + H2O <-> 3,5-diiodo-L-thyronine + H+ + sulfate | Golgi apparatus | - | HGNC_11425 | -
RE0918G: RE0918 | 3-monoiodo-L-thyronine 4-O-sulfate + H2O <-> 3-monoiodo-L-thyronine + H+ + sulfate | Golgi apparatus | - | HGNC_11425 | -
RE1099G: RE1099 | 17alpha-hydroxypregnenolone sulfate + H2O <-> 17alpha-hydroxypregnenolone + H+ + sulfate | Golgi apparatus | - | HGNC_11425 | -
RE1100G: RE1100 | cholesterol sulfate + H2O <-> cholesterol + H+ + sulfate | Golgi apparatus | - | HGNC_11425 | -
RE1135G: RE1135 | H2O + pregnenolone sulfate <-> H+ + pregnenolone + sulfate | Golgi apparatus | - | HGNC_11425 | -
RE0908R: RE0908 | 3,3-diiodo-L-thyronine 4-O-sulfate + H2O <-> 3,3'-diiodo-L-thyronine + H+ + sulfate | endoplasmic reticulum | - | HGNC_11425 | -
RE0916R: RE0916 | 3,5-diiodo-L-thyronine 4-O-sulfate + H2O <-> 3,5-diiodo-L-thyronine + H+ + sulfate | endoplasmic reticulum | - | HGNC_11425 | -
RE0918R: RE0918 | 3-monoiodo-L-thyronine 4-O-sulfate + H2O <-> 3-monoiodo-L-thyronine + H+ + sulfate | endoplasmic reticulum | - | HGNC_11425 | -
RE1099R: RE1099 | 17alpha-hydroxypregnenolone sulfate + H2O <-> 17alpha-hydroxypregnenolone + H+ + sulfate | endoplasmic reticulum | - | HGNC_11425 | -
RE1134R: RE1134 | 17alpha-hydroxypregnenolone + NADPH(4-) + dioxygen -> acetate + dehydroepiandrosterone + H2O + NADP(3-) | endoplasmic reticulum | - | HGNC_2593 | -
G6PDH2rer: glucose 6-phosphate dehydrogenase, endoplasmic reticulum | D-glucopyranose 6-phosphate(2-) + NADP(3-) <-> 6-O-phosphonato-D-glucono-1,5-lactone(2-) + H+ + NADPH(4-) | endoplasmic reticulum | - | HGNC_4057 or HGNC_4795 | -
G6PDH1rer: glucose-6-phosphate dehydrogenase, endoplasmic reticulum | D-glucopyranose 6-phosphate(2-) + NAD(1-) <-> 6-O-phosphonato-D-glucono-1,5-lactone(2-) + H+ + NADH(2-) | endoplasmic reticulum | - | HGNC_4795 | -